Nucleotide excision repair - Sulfolobus acidocaldarius N8
KEGG pathway sacn03420
Organism: Sulfolobus acidocaldarius N8 (Prokaryotes > Archaea > Thermoproteota > Sulfolobus)
Genes are placed on KEGG's reference pathway by orthology. The organism may not use every step.
Only part of this genome's gene assignments is listed here.
Class: Genetic Information Processing > Replication and repair

[Genes]
  SacN8_03820: ATP-dependent DNA ligase [K10747; EC 6.5.1.1, 6.5.1.6, 6.5.1.7]
  SacN8_00920: XPD\/Rad3 related DNA helicase [K10844; EC 5.6.2.3]
